One subsystem of iDT1294 (zoey-rw/soil_microbe_GEMs), a genome-scale metabolic model of an organism or community that the file does not name: 248 reactions.

Boundary reactions, unknown, both ways: H2O; O2; CO2; Co2+; Zinc; Sulfate; Calcium; Ammonium; Manganese; Magnesium; Copper; Potassium; Fe3+; Molybdate; Sodium; H+; Phosphate; Chloride; Acetate; Borate; R Acetoin.
Boundary reactions, unknown, closed by default: L-Leucine.
Boundary reactions, unknown, leaves the system: Spermidine; L-Arginine; L-Glutamine; Bicarbonate; Putrescine; Fe2+; Nitrate; Nickel; Cyanate; Photon (400nm-420nm); Photon (420nm-440nm); Photon (417 to 472 nm, indigo/blue); Photon (460nm-480nm); Photon (451 to 526 nm, blue/green); Photon (500nm-520nm); Photon (520nm-540nm); Photon (540nm-560nm); Photon (560nm-580nm); Photon (580nm-600nm); Photon (600nm-620nm); Photon (620nm-640nm); Photon (640nm-660nm); Photon (660nm-680nm); Photon (680nm-700nm); Methanol; Nitrogen; (S)-Propane-1,2-diol; 2 Hydroxymethyl phenol; 3-Methylbutanoic acid; 4-Hydroxybenzoate; 4-Hydroxyphenylacetate; Acetaldehyde; Agmatine; L-Alanine; AMP; N-Acetyl-D-glucosamine(anhydrous)N-Acetylmuramic acid; Arbutin; Arsenite; Arsenate; L-Aspartate; Butanol; Butyrate (n-C4:0); Butanesulfonate; Butanesulfonate; Benzoate; Cellulose (n=4 repeating units); Celluose (n=500 repeating units, beta-1,4 glc); Cellobiose; Cys-Gly; Citrate; CMP; Coniferol; Deoxyadenosine; DAMP; Decanoate (n-C10:0); DCMP; Deoxycytidine; Dextrin; DGMP; Deoxyguanosine; Deoxyribose; DTMP; Deoxyuridine; Enterochelin; Ethanesulfonate; Ethanesulfonate; Ethanol; Fe-enterobactin; Formate; D-Fructose; Sn-Glycero-3-phosphocholine; Sn-Glycero-3-phospho-1-inositol; Glycerophosphoserine; D-Galactarate; D-Glucose; D-Glucuronate; Beta-1,3/1,4-glucan (Barley, n=1500, Glc beta1->3,4 Glc); Beta-1,3/1,4-glucan (Barley, n=4, Glc beta1->3,4 Glc); Beta-1,3/1,4-glucan (Barley, n=6, Glc beta1->3,4 Glc); Glycine; Glycine betaine; Glycerol 2-phosphate; Glycerol 3-phosphate; Glycerol; 4-Amino-4-deoxy-L-arabinose modified core oligosaccharide lipid A (G. metallireducens, variant 1); GMP; Oxidized glutathione; Reduced glutathione; H2; Hydrogen peroxide; Hydrogen sulfide; Hexanesulfonate; L-Histidine; Hydroquinone; Hypoxanthine; Isobutyrate; Indole 3 acetaldehyde; L-Isoleucine; IMP; Isethionic acid; Isethionate; KDO(2)-lipid IV(A); KDO(2)-lipid (A); L-Lysine; Alpha Methyl D glucoside; Maltose; Maltoheptaose; Beta Methylglucoside; L-Methionine; Methanesulfonate; Two linked disacharide tetrapeptide and tripeptide murein units (uncrosslinked, middle of chain); Two linked disacharide tetrapeptide murein units (uncrosslinked, middle of chain); Two disacharide linked murein units, tetrapeptide corsslinked tetrapeptide (A2pm->D-ala) (middle of chain); Three disacharide linked murein units (tetrapeptide crosslinked tetrapeptide (A2pm->D-ala) & tetrapeptide corsslinked tetrapeptide (A2pm->D-ala)) (middle of chain); Two linked disacharide pentapeptide and tripeptide murein units (uncrosslinked, middle of chain); Two linked disacharide pentapeptide and tetrapeptide murein units (uncrosslinked, middle of chain); Two linked disacharide pentapeptide murein units (uncrosslinked, middle of chain); Two disacharide linked murein units, pentapeptide crosslinked tetrapeptide (A2pm->D-ala) (middle of chain); Three disacharide linked murein units (pentapeptide crosslinked tetrapeptide (A2pm->D-ala) tetrapeptide corsslinked tetrapeptide (A2pm->D-ala)) (middle of chain); NMN; Octanoate (n-C8:0); Phenylacetic acid; Phthiocerol dimycocerosate A (Mtb); Propionate (n-C3:0); L-Proline; Pyruvate; Quinate; D-Ribose; N Ribosylnicotinamide C11H15N2O5; Sulfur; Salmochelin-S4; Salmochelin-S4-Fe-III; D-Sorbitol; Shikimate; Sulfite; Succinate; Sucrose; Sulfoacetate; Sulfoacetate; D-tartrate; L-tartrate; Taurine; L-Threonine; Trimethylamine; Trimethylamine N-oxide; Toluene; Trehalose; Thiosulfate; Undecaprenyl diphosphate galactose-rhamnose-mannose-abequose-acetyl; UMP.
Boundary reactions, unknown, leaves the system: Urate; L-Valine; Vanillin; Xanthosine 5'-phosphate; 4-Aminobutanoate; Trans 4 Hydroxy L proline; 5-Dehydro-D-gluconate; 5-Oxoproline; Acetoacetate; N-Acetyl-L-glutamate; N-Acetyl-D-mannosamine; 2-Oxoglutarate; L-Arabinose; L-Asparagine; Citramalate; Dihydroxyacetone; Ethanolamine; D-Fructose 6-phosphate; Fumarate; D-Glucose 1-phosphate; D-Glucose 6-phosphate; D-Galactose; Gamma-hydroxybutyrate; D-Gluconate; L-Glutamate; Glycolate; Glycogen C6H10O5; Hydroxypyruvate; Hexanoate (n-C6:0); Myo-Inositol; L-Lactate; D-Malate; L-Malate; Maltotriose; D-Mannose; D-Xylose; Galactitol; Galactitol; D-Mannitol; D-Galactonate; L-Rhamnose; Melibiose; D-Glucosaminic Acid; Lactose; L-Lyxose; D-Galacturonate; Urea; D-Alanine; N-Acetyl-D-glucosamine; Xanthine; Xanthosine; Allantoin; D Arabinose; D-Arabitol; L Arabinitol; Salicin; 1-O-methyl-Beta-D-glucuronate; Palatinose; Raffinose; L Sorbose C6H12O6; Stachyose; D-Tagatose; Xylitol; 5-Aminopentanoate; (R)-3-Hydroxybutanoate; Malonate; Oxalate; R R 2 3 Butanediol C4H10O2l; benzoylformate; 3,4-Dihydroxy-trans-cinnamate; Ferulate; 3-Hydroxybenzoate; 4-Hydroxybenzoylformate; Trans 4 Hydroxycinnamate; Mandelate; P coumaroyl CoA C30H38N7O18P3S1.

Subsystem: Extracellular exchange